Cardiolipin Biosynthesis CL(8:0/i-14:0/a-15:0/18:2(9Z,11Z)) (SMP0386864)

Organism: Homo sapiens
Category: Metabolite Pathway / Metabolic

Summary
Cardiolipin (CL) is an important component of the inner mitochondrial membrane where it constitutes about 20% of the total lipid composition. It is essential for the optimal function of numerous enzymes that are involved in mitochondrial energy metabolism (Wikipedia). Cardiolipin biosynthesis occurs mainly in the mitochondria, but there also exists an alternative synthesis route for CDP-diacylglycerol that takes place in the endoplasmic reticulum. This second route may supplement this pathway. All membrane-localized enzymes are coloured dark green in the image. First, dihydroxyacetone phosphate (or glycerone phosphate) from glycolysis is used by the cytosolic enzyme glycerol-3-phosphate dehydrogenase [NAD(+)] to synthesize sn-glycerol 3-phosphate. Second, the mitochondrial outer membrane enzyme glycerol-3-phosphate acyltransferase esterifies an acyl-group to the sn-1 position of sn-glycerol 3-phosphate to form 1-acyl-sn-glycerol 3-phosphate (lysophosphatidic acid or LPA). Third, the enzyme 1-acyl-sn-glycerol-3-phosphate acyltransferase converts LPA into phosphatidic acid (PA or 1,2-diacyl-sn-glycerol 3-phosphate) by esterifying an acyl-group to the sn-2 position of the glycerol backbone. PA is then transferred to the inner mitochondrial membrane to continue cardiolipin synthesis. Fourth, magnesium-dependent phosphatidate cytidylyltransferase catalyzes the conversion of PA into CDP-diacylglycerol. Fifth, CDP-diacylglycerol--glycerol-3-phosphate 3-phosphatidyltransferase synthesizes phosphatidylglycerophosphate (PGP). Sixth, phosphatidylglycerophosphatase and protein-tyrosine phosphatase dephosphorylates PGP to form phosphatidylglycerol (PG). Last, cardiolipin synthase catalyzes the synthesis of cardiolipin by transferring a phosphatidyl group from a second CDP-diacylglycerol to PG. It requires a divalent metal cation cofactor.

Proteins
Glycerol-3-phosphate dehydrogenase [NAD(+)], cytoplasmic (GPD1, P21695); 1-Acyl-sn-glycerol-3-phosphate acyltransferase epsilon (AGPAT5, Q9NUQ2); Phosphatidate cytidylyltransferase 2 (CDS2, O95674); CDP-diacylglycerol--glycerol-3-phosphate 3-phosphatidyltransferase, mitochondrial (PGS1, Q32NB8); Phosphatidylglycerophosphatase and protein-tyrosine phosphatase 1 (PTPMT1, Q8WUK0); Cardiolipin synthase (CRLS1, Q9UJA2); Glycerol-3-phosphate acyltransferase

Genes in the diagram
GPAM

Metabolites
CDP-DG(a-15:0/18:2(9Z,11Z)); Coenzyme A; Cytidine monophosphate; Cytidine triphosphate; Dihydroxyacetone phosphate; Glycerol 3-phosphate; Hydrogen Ion; Isotetradecanoyl-CoA; LysoPA(8:0/0:0); NAD; NADH; Octanoyl-CoA; PA(8:0/i-14:0); PG(16:0/16:0); Phosphate; Pyrophosphate; Water

Reactions among these elements
1. Dihydroxyacetone phosphate + NADH => Glycerol 3-phosphate + NAD; catalyst: Glycerol-3-phosphate dehydrogenase [NAD(+)], cytoplasmic (GPD1)
2. Octanoyl-CoA + Glycerol 3-phosphate => Coenzyme A + LysoPA(8:0/0:0); catalyst: Glycerol-3-phosphate acyltransferase (GPAM)
3. LysoPA(8:0/0:0) + Isotetradecanoyl-CoA => Coenzyme A + PA(8:0/i-14:0); catalyst: 1-Acyl-sn-glycerol-3-phosphate acyltransferase epsilon

References
PMID 16678169, PMID 21173190, PMID 22409430, PMID 18238778, PMID 24549054, PMID 7772607, PMID 14702039, PMID 17974005